One subsystem of GCA_003086375-draft (mjrimon/Sulfolobus-panGEM), a genome-scale metabolic model of an organism or community that the file does not name: 3 reactions and 2 genes.

reaction | equation | compartment | EC | gene rule | PMID
L-Ornithine:2-oxo-acid aminotransferase | 2-Oxoglutarate + Ornithine <-> L-Glutamate + L-Glutamate5-semialdehyde | cytosol | 2.6.1.13 | PVU70519.1 or PVU70544.1 | -
Ornithine ketoacid aminotransferase | 2-Oxoglutarate + N2-Succinyl-L-ornithine <-> L-Glutamate + N-Succinyl-L-glutamate 5-semialdehyde | cytosol | 2.6.1.13 | PVU70519.1 or PVU70544.1 | -
L-ornithine:2-oxoglutarate aminotransferase | 2-Oxoglutarate + Ornithine -> H2O + H+ + L-Glutamate + 3,4-Dihydro-2H-Pyrrole-2-carboxylate | cytosol | 2.6.1.13 | PVU70519.1 or PVU70544.1 | -

Genes: PVU70519.1, PVU70544.1

Subsystem: L-Ndelta-acetylornithine biosynthesis